One subsystem of AGORA2 Escherichia coli KTE167, a genome-scale metabolic model of Escherichia coli KTE167, version 2.01: 5 reactions and 4 genes.

- Apigenin 7-O-beta-D-glucoside + UDP-apiose ⇌ Apigenin 7-O-[beta-D-apiosyl-(1->2)-beta-D-glucoside] + H+ + UDP in the cytosol. UDP-apiose:apigenin 7-O-beta-D-glucoside 2-O-beta-D-apiofuranosyltransferase, encoded by WKM_RS22430.
- L-arabinose + ATP ⇌ ADP + beta-L-Arabinose 1-phosphate in the cytosol. ATP:L-arabinose 1-phosphotransferase, encoded by WP_000144110.1 or WKM_RS04085.
- H2O + Melibiose → D-Galactose + D-glucose in the cytosol. a-galactosidase (melibiose) (EC 3.2.1.22), encoded by WKM_RS02855.
- H2O + Stachyose ⇌ D-Galactose + Raffinose in the cytosol. a-galactosidase (stachyose) (EC 3.2.1.22), encoded by WKM_RS02855.
- H2O + Raffinose → D-Galactose + Sucrose in the cytosol. Raffinose galactohydrolase (EC 3.2.1.22), encoded by WKM_RS02855.

Subsystem: Plant polysaccharide degradation